Glycerophospholipid metabolism in Bacillus vallismortis DV1-F-3 (part 1 of 2)
Subsystem of AGORA 1.03 Bacillus vallismortis DV1-F-3, a genome-scale metabolic model of Bacillus vallismortis DV1-F-3. It holds 182 reactions and 35 genes.

reaction | equation | compartment | EC | gene rule | PMID
14-methyl-hexa-decanoyl-ACP[acyl-carrier-protein] transferase | 14-methyl-hexa-decanoyl-ACP + CoA ⇌ acyl carrier protein + fa12coa,Anteiso-C17:0 CoA Anteisoheptadecanoyl-CoA | cytosol | - | g.23549.CDS.1458 or g.23549.CDS.1212 or g.23549.CDS.1331 or g.23549.CDS.377 or g.23549.CDS.1502 or g.23549.CDS.1208 | -
2-methylbutanoyl-CoA[acyl-carrier-protein] transferase | 2-methylbutanoyl-CoA(4-) + acyl carrier protein ⇌ 2-methylbutanoyl-ACP,2-methylbutyryl-ACP + CoA | cytosol | - | g.23549.CDS.1331 or g.23549.CDS.1212 or g.23549.CDS.1458 or g.23549.CDS.1502 or g.23549.CDS.1208 or g.23549.CDS.377 | -
12-methyl-tetra-decanoyl-ACP[acyl-carrier-protein] transferase | 12-methyl-tetra-decanoyl-ACP + CoA ⇌ acyl carrier protein + fa4coa,Anteiso-C15:0 CoA Anteisopentadecanoyl-CoA | cytosol | - | g.23549.CDS.1331 or g.23549.CDS.1212 or g.23549.CDS.1458 or g.23549.CDS.1502 or g.23549.CDS.1208 or g.23549.CDS.377 | -
2-methylpropionyl-CoA[acyl-carrier-protein] transferase | acyl carrier protein + isobutyryl-CoA(4-) ⇌ 2-methylpropionyl-ACP,isobutyryl-ACP + CoA | cytosol | - | g.23549.CDS.1208 or g.23549.CDS.1502 or g.23549.CDS.377 or g.23549.CDS.1331 or g.23549.CDS.1212 or g.23549.CDS.1458 | -
14-methyl-pentadecanoyl-ACP[acyl-carrier-protein] transferase | 14-methyl-pentadecanoyl-ACP + CoA ⇌ acyl carrier protein + fa6coa,Iso-C16:0 CoA Isohexadecanoyl-CoA | cytosol | - | g.23549.CDS.1331 or g.23549.CDS.1458 or g.23549.CDS.1212 or g.23549.CDS.1208 or g.23549.CDS.1502 or g.23549.CDS.377 | -
15-methyl-hexa-decanoyl-ACP[acyl-carrier-protein] transferase | 15-methyl-hexa-decanoyl-ACP + CoA ⇌ acyl carrier protein + fa11coa, Iso-C17:0 CoA Isoheptadecanoyl-CoA | cytosol | - | g.23549.CDS.1208 or g.23549.CDS.1502 or g.23549.CDS.377 or g.23549.CDS.1331 or g.23549.CDS.1458 or g.23549.CDS.1212 | -
13-methyl-tetra-decanoyl-ACP[acyl-carrier-protein] transferase | 13-methyl-tetra-decanoyl-ACP + CoA ⇌ acyl carrier protein + fa3coa,Iso-C15:0 CoA Isopentadecanoyl-CoA | cytosol | - | g.23549.CDS.1331 or g.23549.CDS.1212 or g.23549.CDS.1458 or g.23549.CDS.1502 or g.23549.CDS.1208 or g.23549.CDS.377 | -
12-methyl-tridecanoyl-ACP[acyl-carrier-protein] transferase | 12-methyl-tridecanoyl-ACP + CoA ⇌ acyl carrier protein + fa1coa,Iso-C14:0 CoA Isotetradecanoyl-CoA | cytosol | - | g.23549.CDS.377 or g.23549.CDS.1502 or g.23549.CDS.1208 or g.23549.CDS.1458 or g.23549.CDS.1212 or g.23549.CDS.1331 | -
3-methylbutanoyl-CoA[acyl-carrier-protein] transferase | acyl carrier protein + Isovaleryl-CoA ⇌ 3-methylbutanoyl-ACP,isovaleryl-ACP + CoA | cytosol | - | g.23549.CDS.1331 or g.23549.CDS.1458 or g.23549.CDS.1212 or g.23549.CDS.1502 or g.23549.CDS.1208 or g.23549.CDS.377 | -
hexadecanoyl-ACP[acyl-carrier-protein] transferase | CoA + Palmitoyl-ACP (n-C16:0ACP) ⇌ acyl carrier protein + Palmitoyl-CoA (n-C16:0CoA) | cytosol | - | g.23549.CDS.1208 or g.23549.CDS.1502 or g.23549.CDS.377 or g.23549.CDS.1331 or g.23549.CDS.1212 or g.23549.CDS.1458 | -
stearyl-ACP[acyl-carrier-protein] transferase | CoA + Octadecanoyl-ACP (n-C18:0ACP) ⇌ acyl carrier protein + Stearoyl-CoA (n-C18:0CoA) | cytosol | - | g.23549.CDS.1212 or g.23549.CDS.1458 or g.23549.CDS.1331 or g.23549.CDS.377 or g.23549.CDS.1208 or g.23549.CDS.1502 | -
tetradecanoyl-ACP[acyl-carrier-protein] transferase | CoA + Myristoyl-ACP (n-C14:0ACP) ⇌ acyl carrier protein + Tetradecanoyl-CoA (n-C14:0CoA) | cytosol | - | g.23549.CDS.1458 or g.23549.CDS.1212 or g.23549.CDS.1331 or g.23549.CDS.377 or g.23549.CDS.1502 or g.23549.CDS.1208 | -
myristoyl-1-acylglycerol-3-phosphate O-acyltransferase | 1-tetradecanoyl-sn-glycerol 3-phosphate + Tetradecanoyl-CoA (n-C14:0CoA) → CoA + 1,2-ditetradecanoyl-sn-glycerol 3-phosphate | cytosol | - | g.23549.CDS.1161 | -
CDP-diacylglycerol synthetase (n-C14:0) | CTP + H+ + 1,2-ditetradecanoyl-sn-glycerol 3-phosphate → CDP-1,2-ditetradecanoylglycerol + Diphosphate | cytosol | 2.7.7.41 | g.23549.CDS.639 | -
Phosphatidylglycerol synthase (n-C14:0) | CDP-1,2-ditetradecanoylglycerol + Glycerol 3-phosphate → CMP + H+ + Phosphatidylglycerophosphate (ditetradecanoyl, n-C14:0) | cytosol | - | g.23549.CDS.166 | -
Phosphatidylserine syntase (n-C14:0) | CDP-1,2-ditetradecanoylglycerol + L-serine → CMP + H+ + phosphatidylserine (ditetradecanoyl, n-C14:0) | cytosol | - | g.23549.CDS.3921 | -
Phosphatidylserine decarboxylase (n-C14:0) | H+ + phosphatidylserine (ditetradecanoyl, n-C14:0) → CO2 + phosphatidylethanolamine (ditetradecanoyl, n-C14:0) | cytosol | - | g.23549.CDS.4216 | -
stearoyl-1-acylglycerol-3-phosphate O-acyltransferase | 1-octadecanoyl-sn-glycerol 3-phosphate + Stearoyl-CoA (n-C18:0CoA) → CoA + 1,2-dioctadecanoyl-sn-glycerol 3-phosphate | cytosol | - | g.23549.CDS.1161 | -
CDP-diacylglycerol synthetase (n-C18:0) | CTP + H+ + 1,2-dioctadecanoyl-sn-glycerol 3-phosphate → CDP-1,2-dioctadecanoylglycerol + Diphosphate | cytosol | 2.7.7.41 | g.23549.CDS.639 | -
Phosphatidylglycerol synthase (n-C18:0) | CDP-1,2-dioctadecanoylglycerol + Glycerol 3-phosphate → CMP + H+ + Phosphatidylglycerophosphate (dioctadecanoyl, n-C18:0) | cytosol | 2.7.8.5 | g.23549.CDS.166 | -
phosphatidylglycerol phosphate phosphatase (n-C18:0) | H2O + Phosphatidylglycerophosphate (dioctadecanoyl, n-C18:0) → Phosphatidylglycerol (dioctadecanoyl, n-C18:0) + phosphate | cytosol | 3.1.3.27 | unknown gene | -
stearoyl-cardiolipin synthase | 2 Phosphatidylglycerol (dioctadecanoyl, n-C18:0) ⇌ cardiolipin (tetraoctadecanoyl, n-C18:0) + Glycerol | cytosol | - | g.23549.CDS.1487 or g.23549.CDS.998 or g.23549.CDS.1493 | -
myristoyl-cardiolipin synthase | 2 Phosphatidylglycerol (ditetradecanoyl, n-C14:0) ⇌ cardiolipin (tetratetradecanoyl, n-C14:0) + Glycerol | cytosol | - | g.23549.CDS.1493 or g.23549.CDS.1487 or g.23549.CDS.998 | -
palmitoyl-cardiolipin synthase | 2 Phosphatidylglycerol (dihexadecanoyl, n-C16:0) ⇌ cardiolipin (tetrahexadecanoyl, n-C16:0) + Glycerol | cytosol | - | g.23549.CDS.1493 or g.23549.CDS.1487 or g.23549.CDS.998 | -
anteisopentadecanoyl-cardiolipin synthase | 2 Phosphatidylglycerol (12-methyl-tetradecanoyl, anteiso-C15) ⇌ cardiolipin (12-methyl-tetradecanoyl, anteiso-C15) + Glycerol | cytosol | - | g.23549.CDS.1493 or g.23549.CDS.998 or g.23549.CDS.1487 | -
anteisoheptadecanoyl-cardiolipin synthase | 2 Phosphatidylglycerol (14-methyl-hexadecanoyl, anteiso-C17) ⇌ cardiolipin (14-methyl-hexadecanoyl, anteiso-C17) + Glycerol | cytosol | - | g.23549.CDS.998 or g.23549.CDS.1487 or g.23549.CDS.1493 | -
isotetradecanoyl-cardiolipin synthase | 2 Phosphatidylglycerol (12-methyltridecanoyl, iso-C14) ⇌ cardiolipin (12-methyl-tridecanoyl, iso-C14) + Glycerol | cytosol | - | g.23549.CDS.998 or g.23549.CDS.1487 or g.23549.CDS.1493 | -
isopentadecanoyl-cardiolipin synthase | 2 Phosphatidylglycerol (13-methyltetradecanoyl, iso-C15) ⇌ cardiolipin (13-methyl-tetradecanoyl, iso-C15) + Glycerol | cytosol | - | g.23549.CDS.1493 or g.23549.CDS.998 or g.23549.CDS.1487 | -
isohexadecanoyl-cardiolipin synthase | 2 Phosphatidylglycerol (14-methylpentadecanoyl, iso-C16) ⇌ cardiolipin (14-methyl-pentadecanoyl, iso-C16) + Glycerol | cytosol | - | g.23549.CDS.1487 or g.23549.CDS.998 or g.23549.CDS.1493 | -
isoheptadecanoyl-cardiolipin synthase | 2 Phosphatidylglycerol (15-methyl-hexadecanoyl, iso-C17) ⇌ cardiolipin (15-methyl-hexadecanoyl, iso-C17) + Glycerol | cytosol | - | g.23549.CDS.998 or g.23549.CDS.1487 or g.23549.CDS.1493 | -
Glycerol Kinase | ATP + Glycerol → ADP + Glycerol 3-phosphate + H+ | cytosol | 2.7.1.30 | g.23549.CDS.258 | -
glycerol-3-phosphate acyltransferase (C12:0) | Dodecanoyl-ACP (n-C12:0ACP) + Glycerol 3-phosphate → 1-acyl-sn-glycerol 3-phosphate(2-) + acyl carrier protein | cytosol | 2.3.1.15 | g.23549.CDS.1031 and (g.23549.CDS.632 or g.23549.CDS.338) | -
1-tetradecanoyl-sn-glycerol 3-phosphate O-acyltransferase (n-C12:0) | 1-acyl-sn-glycerol 3-phosphate(2-) + Dodecanoyl-ACP (n-C12:0ACP) → acyl carrier protein + 1,2-didodecanoyl-sn-glycerol 3-phosphate | cytosol | 2.3.1.51 | g.23549.CDS.1161 | -
CDP-diacylglycerol synthetase (n-C12:0) | CTP + H+ + 1,2-didodecanoyl-sn-glycerol 3-phosphate → CDP-1,2-didodecanoylglycerol + Diphosphate | cytosol | 2.7.7.41 | g.23549.CDS.639 | -
Phosphatidylglycerol synthase (n-C12:0) | CDP-1,2-didodecanoylglycerol + Glycerol 3-phosphate → CMP + H+ + Phosphatidylglycerophosphate (didodecanoyl, n-C12:0) | cytosol | 2.7.8.5 | g.23549.CDS.166 | -
Phosphatidylserine syntase (n-C12:0) | CDP-1,2-didodecanoylglycerol + L-serine → CMP + H+ + phosphatidylserine (didodecanoyl, n-C12:0) | cytosol | 2.7.8.8 | g.23549.CDS.3921 | -
Phosphatidylserine decarboxylase (n-C12:0) | H+ + phosphatidylserine (didodecanoyl, n-C12:0) → CO2 + phosphatidylethanolamine (didodecanoyl, n-C12:0) | cytosol | 4.1.1.65 | g.23549.CDS.4216 | -
Lysophospholipase L1 (2-acylglycerophosphotidate, n-C12:0) | 1-acyl-sn-glycerol 3-phosphate(2-) + H2O → laurate + Glycerol 3-phosphate + H+ | cytosol | - | g.23549.CDS.2219 | -
glycerol-3-phosphate acyltransferase (C14:0) | Glycerol 3-phosphate + Myristoyl-ACP (n-C14:0ACP) → 1-tetradecanoyl-sn-glycerol 3-phosphate + acyl carrier protein | cytosol | 2.3.1.15 | g.23549.CDS.1031 and (g.23549.CDS.338 or g.23549.CDS.632) | -
1-tetradecanoyl-sn-glycerol 3-phosphate O-acyltransferase (n-C14:0) | 1-tetradecanoyl-sn-glycerol 3-phosphate + Myristoyl-ACP (n-C14:0ACP) → acyl carrier protein + 1,2-ditetradecanoyl-sn-glycerol 3-phosphate | cytosol | 2.3.1.51 | g.23549.CDS.1161 | -
Lysophospholipase L1 (2-acylglycerophosphotidate, n-C14:0) | 1-tetradecanoyl-sn-glycerol 3-phosphate + H2O → Glycerol 3-phosphate + H+ + tetradecanoate (n-C14:0) | cytosol | - | g.23549.CDS.2219 | -
glycerol-3-phosphate acyltransferase (C14:1) | Glycerol 3-phosphate + cis-tetradec-7-enoyl-[acyl-carrier protein] (n-C14:1) → 1-tetradec-7-enoyl-sn-glycerol 3-phosphate + acyl carrier protein | cytosol | 2.3.1.15 | g.23549.CDS.1031 and (g.23549.CDS.338 or g.23549.CDS.632) | -
1-tetradec-7-enoyl-sn-glycerol 3-phosphate O-acyltransferase (n-C14:1) | 1-tetradec-7-enoyl-sn-glycerol 3-phosphate + cis-tetradec-7-enoyl-[acyl-carrier protein] (n-C14:1) → acyl carrier protein + 1,2-ditetradec-7-enoyl-sn-glycerol 3-phosphate | cytosol | 2.3.1.51 | g.23549.CDS.1161 | -
CDP-diacylglycerol synthetase (n-C14:1) | CTP + H+ + 1,2-ditetradec-7-enoyl-sn-glycerol 3-phosphate → CDP-1,2-ditetradec-7-enoylglycerol + Diphosphate | cytosol | 2.7.7.41 | g.23549.CDS.639 | -
Phosphatidylglycerol synthase (n-C14:1) | CDP-1,2-ditetradec-7-enoylglycerol + Glycerol 3-phosphate → CMP + H+ + Phosphatidylglycerophosphate (ditetradec-7-enoyl, n-C14:1) | cytosol | - | g.23549.CDS.166 | -
Phosphatidylserine syntase (n-C14:1) | CDP-1,2-ditetradec-7-enoylglycerol + L-serine → CMP + H+ + phosphatidylserine (ditetradec-7-enoyl, n-C14:1) | cytosol | - | g.23549.CDS.3921 | -
Phosphatidylserine decarboxylase (n-C14:1) | H+ + phosphatidylserine (ditetradec-7-enoyl, n-C14:1) → CO2 + phosphatidylethanolamine (ditetradec-7-enoyl, n-C14:1) | cytosol | - | g.23549.CDS.4216 | -
Lysophospholipase L1 (2-acylglycerophosphotidate, n-C14:1) | 1-tetradec-7-enoyl-sn-glycerol 3-phosphate + H2O → Glycerol 3-phosphate + H+ + tetradecenoate (n-C14:1) | cytosol | - | g.23549.CDS.2219 | -
glycerol-3-phosphate acyltransferase (C16:0) | Glycerol 3-phosphate + Palmitoyl-ACP (n-C16:0ACP) → 1-hexadecanoyl-sn-glycerol 3-phosphate + acyl carrier protein | cytosol | 2.3.1.15 | g.23549.CDS.1031 and (g.23549.CDS.338 or g.23549.CDS.632) | -
palmitoyl-1-acylglycerol-3-phosphate O-acyltransferase | 1-hexadecanoyl-sn-glycerol 3-phosphate + Palmitoyl-CoA (n-C16:0CoA) → CoA + 1,2-dihexadecanoyl-sn-glycerol 3-phosphate | cytosol | - | g.23549.CDS.1161 | -
CDP-diacylglycerol synthetase (n-C16:0) | CTP + H+ + 1,2-dihexadecanoyl-sn-glycerol 3-phosphate → CDP-1,2-dihexadecanoylglycerol + Diphosphate | cytosol | 2.7.7.41 | g.23549.CDS.639 | -
Phosphatidylglycerol synthase (n-C16:0) | CDP-1,2-dihexadecanoylglycerol + Glycerol 3-phosphate → CMP + H+ + Phosphatidylglycerophosphate (dihexadecanoyl, n-C16:0) | cytosol | 2.7.8.5 | g.23549.CDS.166 | -
Phosphatidylserine syntase (n-C16:0) | CDP-1,2-dihexadecanoylglycerol + L-serine → CMP + H+ + phosphatidylserine (dihexadecanoyl, n-C16:0) | cytosol | 2.7.8.8 | g.23549.CDS.3921 | -
Phosphatidylserine decarboxylase (n-C16:0) | H+ + phosphatidylserine (dihexadecanoyl, n-C16:0) → CO2 + phosphatidylethanolamine (dihexadecanoyl, n-C16:0) | cytosol | 4.1.1.65 | g.23549.CDS.4216 | -
1-hexadecanoyl-sn-glycerol 3-phosphate O-acyltransferase (n-C16:0) | 1-hexadecanoyl-sn-glycerol 3-phosphate + Palmitoyl-ACP (n-C16:0ACP) → acyl carrier protein + 1,2-dihexadecanoyl-sn-glycerol 3-phosphate | cytosol | 2.3.1.51 | g.23549.CDS.1161 | -
Lysophospholipase L1 (2-acylglycerophosphotidate, n-C16:0) | 1-hexadecanoyl-sn-glycerol 3-phosphate + H2O → Glycerol 3-phosphate + H+ + Hexadecanoate (n-C16:0) | cytosol | - | g.23549.CDS.2219 | -
glycerol-3-phosphate acyltransferase (C16:1) | Glycerol 3-phosphate + cis-hexadec-9-enoyl-[acyl-carrier protein] (n-C16:1) → 1-hexadec-9-enoyl-sn-glycerol 3-phosphate + acyl carrier protein | cytosol | 2.3.1.15 | (g.23549.CDS.338 or g.23549.CDS.632) and g.23549.CDS.1031 | -
1-hexadec-7-enoyl-sn-glycerol 3-phosphate O-acyltransferase (n-C16:1) | 1-hexadec-9-enoyl-sn-glycerol 3-phosphate + cis-hexadec-9-enoyl-[acyl-carrier protein] (n-C16:1) → acyl carrier protein + 1,2-dihexadec-9-enoyl-sn-glycerol 3-phosphate | cytosol | 2.3.1.51 | g.23549.CDS.1161 | -
CDP-diacylglycerol synthetase (n-C16:1) | CTP + H+ + 1,2-dihexadec-9-enoyl-sn-glycerol 3-phosphate → CDP-1,2-dihexadec-9-enoylglycerol + Diphosphate | cytosol | 2.7.7.41 | g.23549.CDS.639 | -
Phosphatidylglycerol synthase (n-C16:1) | CDP-1,2-dihexadec-9-enoylglycerol + Glycerol 3-phosphate → CMP + H+ + Phosphatidylglycerophosphate (dihexadec-9-enoyl, n-C16:1) | cytosol | 2.7.8.5 | g.23549.CDS.166 | -
Phosphatidylserine syntase (n-C16:1) | CDP-1,2-dihexadec-9-enoylglycerol + L-serine → CMP + H+ + phosphatidylserine (dihexadec-9-enoyl, n-C16:1) | cytosol | 2.7.8.8 | g.23549.CDS.3921 | -
Phosphatidylserine decarboxylase (n-C16:1) | H+ + phosphatidylserine (dihexadec-9-enoyl, n-C16:1) → CO2 + phosphatidylethanolamine (dihexadec-9enoyl, n-C16:1) | cytosol | 4.1.1.65 | g.23549.CDS.4216 | -
Lysophospholipase L1 (2-acylglycerophosphotidate, n-C16:1) | 1-hexadec-9-enoyl-sn-glycerol 3-phosphate + H2O → Glycerol 3-phosphate + H+ + Hexadecenoate (n-C16:1) | cytosol | - | g.23549.CDS.2219 | -
glycerol-3-phosphate acyltransferase (C18:0) | Glycerol 3-phosphate + Octadecanoyl-ACP (n-C18:0ACP) → 1-octadecanoyl-sn-glycerol 3-phosphate + acyl carrier protein | cytosol | 2.3.1.15 | g.23549.CDS.1031 and (g.23549.CDS.632 or g.23549.CDS.338) | -
1-octadecanoyl-sn-glycerol 3-phosphate O-acyltransferase (n-C18:0) | 1-octadecanoyl-sn-glycerol 3-phosphate + Octadecanoyl-ACP (n-C18:0ACP) → acyl carrier protein + 1,2-dioctadecanoyl-sn-glycerol 3-phosphate | cytosol | 2.3.1.51 | g.23549.CDS.1161 | -
Phosphatidate phosphatase (n-C18:0) | H2O + 1,2-dioctadecanoyl-sn-glycerol 3-phosphate → 1,2-Diacyl-sn-glycerol (dioctadecanoyl, n-C18:0) + phosphate | cytosol | - | - | -
diacylglycerol kinase (n-C18:0) | 1,2-Diacyl-sn-glycerol (dioctadecanoyl, n-C18:0) + ATP → ADP + H+ + 1,2-dioctadecanoyl-sn-glycerol 3-phosphate | cytosol | - | g.23549.CDS.3513 | -
Lysophospholipase L1 (2-acylglycerophosphotidate, n-C18:0) | 1-octadecanoyl-sn-glycerol 3-phosphate + H2O → Glycerol 3-phosphate + H+ + octadecanoate (n-C18:0) | cytosol | - | g.23549.CDS.2219 | -
glycerol-3-phosphate acyltransferase (C18:1) | Glycerol 3-phosphate + cis-octadec-11-enoyl-[acyl-carrier protein] (n-C18:1) → 1-octadec-11-enoyl-sn-glycerol 3-phosphate + acyl carrier protein | cytosol | 2.3.1.15 | g.23549.CDS.1031 and (g.23549.CDS.338 or g.23549.CDS.632) | -
1-octadec-7-enoyl-sn-glycerol 3-phosphate O-acyltransferase (n-C18:1) | 1-octadec-11-enoyl-sn-glycerol 3-phosphate + cis-octadec-11-enoyl-[acyl-carrier protein] (n-C18:1) → acyl carrier protein + 1,2-dioctadec-11-enoyl-sn-glycerol 3-phosphate | cytosol | 2.3.1.51 | g.23549.CDS.1161 | -
CDP-diacylglycerol synthetase (n-C18:1) | CTP + H+ + 1,2-dioctadec-11-enoyl-sn-glycerol 3-phosphate → CDP-1,2-dioctadec-11-enoylglycerol + Diphosphate | cytosol | 2.7.7.41 | g.23549.CDS.639 | -
Phosphatidylglycerol synthase (n-C18:1) | CDP-1,2-dioctadec-11-enoylglycerol + Glycerol 3-phosphate → CMP + H+ + Phosphatidylglycerophosphate (dioctadec-11-enoyl, n-C18:1) | cytosol | 2.7.8.5 | g.23549.CDS.166 | -
Phosphatidylserine syntase (n-C18:1) | CDP-1,2-dioctadec-11-enoylglycerol + L-serine → CMP + H+ + phosphatidylserine (dioctadec-11-enoyl, n-C18:1) | cytosol | 2.7.8.8 | g.23549.CDS.3921 | -
Phosphatidylserine decarboxylase (n-C18:1) | H+ + phosphatidylserine (dioctadec-11-enoyl, n-C18:1) → CO2 + phosphatidylethanolamine (dioctadec-11-enoyl, n-C18:1) | cytosol | 4.1.1.65 | g.23549.CDS.4216 | -
Lysophospholipase L1 (2-acylglycerophosphotidate, n-C18:1) | 1-octadec-11-enoyl-sn-glycerol 3-phosphate + H2O → Glycerol 3-phosphate + H+ + octadecenoate (n-C18:1) | cytosol | - | g.23549.CDS.2219 | -
anteisopentadecanoyl-glycerol-3-phosphate O-acyltransferase | fa4coa,Anteiso-C15:0 CoA Anteisopentadecanoyl-CoA + Glycerol 3-phosphate + H+ → 1-anteisopentadecanoyl-sn-glycerol 3-phosphate (12-methyl-tetradecanoyl, anteiso-C15) + CoA | cytosol | - | (g.23549.CDS.338 or g.23549.CDS.632) and g.23549.CDS.1031 | -
anteisopentadecanoyl-1-acylglycerol-3-phosphate O-acyltransferase | 1-anteisopentadecanoyl-sn-glycerol 3-phosphate (12-methyl-tetradecanoyl, anteiso-C15) + fa4coa,Anteiso-C15:0 CoA Anteisopentadecanoyl-CoA → CoA + H+ + 1,2-dianteisopentadecanoyl-sn-glycerol 3-phosphate (12-methyl-tetradecanoyl, anteiso-C15) | cytosol | - | g.23549.CDS.1161 | -
anteisopentadecanoyl-phosphatidate cytidylyltransferase | CTP + H+ + 1,2-dianteisopentadecanoyl-sn-glycerol 3-phosphate (12-methyl-tetradecanoyl, anteiso-C15) → CDP-1,2-dianteisopentadecanoylglycerol (12-methyl-tetradecanoyl, anteiso-C15) + Diphosphate | cytosol | - | g.23549.CDS.639 | -
anteisopentadecanoyl-CDPdiacylglycerolsn-glycerol-3-phosphate 3-phosphatidyltransferase | CDP-1,2-dianteisopentadecanoylglycerol (12-methyl-tetradecanoyl, anteiso-C15) + Glycerol 3-phosphate → CMP + H+ + Phosphatidylglycerophosphate (12-methyl-tetradecanoyl, anteiso-C15) | cytosol | - | g.23549.CDS.166 | -
anteisopentadecanoyl-CDPdiacylglycerol-serine O-phosphatidyltransferase | CDP-1,2-dianteisopentadecanoylglycerol (12-methyl-tetradecanoyl, anteiso-C15) + L-serine → CMP + H+ + Phosphatidylserine (12-methyl-tetradecanoyl, anteiso-C15) | cytosol | - | g.23549.CDS.3921 | -
anteisopentadecanoyl-phosphatidylserine decarboxylase | H+ + Phosphatidylserine (12-methyl-tetradecanoyl, anteiso-C15) → CO2 + Phosphatidylethanolamine (12-methyl-tetradecanoyl, anteiso-C15) | cytosol | - | g.23549.CDS.4216 | -
anteisoheptadecanoyl-glycerol-3-phosphate O-acyltransferase | fa12coa,Anteiso-C17:0 CoA Anteisoheptadecanoyl-CoA + Glycerol 3-phosphate → 1-anteisoheptadecanoyl-sn-glycerol 3-phosphate (14-methyl-hexadecanoyl, anteiso-C17) + CoA | cytosol | - | g.23549.CDS.1031 and (g.23549.CDS.632 or g.23549.CDS.338) | -
anteisoheptadecanoyl-1-acylglycerol-3-phosphate O-acyltransferase | 1-anteisoheptadecanoyl-sn-glycerol 3-phosphate (14-methyl-hexadecanoyl, anteiso-C17) + fa12coa,Anteiso-C17:0 CoA Anteisoheptadecanoyl-CoA → CoA + 1,2-dianteisoheptadecanoyl-sn-glycerol 3-phosphate (14-methyl-hexadecanoyl, anteiso-C17) | cytosol | - | g.23549.CDS.1161 | -
anteisoheptadecanoyl-phosphatidate cytidylyltransferase | CTP + H+ + 1,2-dianteisoheptadecanoyl-sn-glycerol 3-phosphate (14-methyl-hexadecanoyl, anteiso-C17) → CDP-1,2-dianteisoheptadecanoylglycerol (14-methyl-hexadecanoyl, anteiso-C17) + Diphosphate | cytosol | - | g.23549.CDS.639 | -
anteisoheptadecanoyl-CDPdiacylglycerolsn-glycerol-3-phosphate 3-phosphatidyltransferase | CDP-1,2-dianteisoheptadecanoylglycerol (14-methyl-hexadecanoyl, anteiso-C17) + Glycerol 3-phosphate → CMP + H+ + Phosphatidylglycerophosphate (14-methyl-hexadecanoyl, anteiso-C17) | cytosol | - | g.23549.CDS.166 | -
anteisoheptadecanoyl-Phosphatidylglycerophosphate phosphohydrolase | H2O + Phosphatidylglycerophosphate (14-methyl-hexadecanoyl, anteiso-C17) → Phosphatidylglycerol (14-methyl-hexadecanoyl, anteiso-C17) + phosphate | cytosol | - | unknown gene | -
anteisoheptadecanoyl-CDPdiacylglycerol-serine O-phosphatidyltransferase | CDP-1,2-dianteisoheptadecanoylglycerol (14-methyl-hexadecanoyl, anteiso-C17) + L-serine → CMP + H+ + Phosphatidylserine (14-methyl-hexadecanoyl, anteiso-C17) | cytosol | - | g.23549.CDS.3921 | -
anteisoheptadecanoyl-phosphatidylserine decarboxylase | H+ + Phosphatidylserine (14-methyl-hexadecanoyl, anteiso-C17) → CO2 + Phosphatidylethanolamine (14-methyl-hexadecanoyl, anteiso-C17) | cytosol | - | g.23549.CDS.4216 | -
anteisoheptadecanoyl-phosphatidic acid phosphatase | H2O + 1,2-dianteisoheptadecanoyl-sn-glycerol 3-phosphate (14-methyl-hexadecanoyl, anteiso-C17) → 1,2-Dianteisoheptadecanoyl-sn-glycerol + phosphate | cytosol | - | - | -